Citrate cycle (TCA cycle) in an organism or community that the file does not name
Subsystem of bin51.fa_assembly.RAST.mdl (vicru93/Community-scale-metabolic-modelling-in-AD), a genome-scale metabolic model of an organism or community that the file does not name. It holds 5 reactions and 9 genes.
The model file names no subsystems; reactions are grouped by the subsystem or pathway that their identifiers have in BiGG, VMH, KEGG or MetaCyc, so a group may be only a fragment of its pathway.

reaction | equation | compartment | EC | gene rule | PMID
rxn00250_c0: Pyruvate:carbon-dioxide ligase (ADP-forming) | ATP + Pyruvate + H2CO3 <=> ADP + Phosphate + Oxaloacetate + H+ | cytosol | 6.4.1.1 | bin51.fa_assembly.RAST.CDS.1841 and bin51.fa_assembly.RAST.CDS.1841_mRNA | -
rxn00799_c0: (S)-malate hydro-lyase (fumarate-forming) | L-Malate <=> H2O + Fumarate | cytosol | 4.2.1.2 | bin51.fa_assembly.RAST.CDS.971 | -
rxn01388_c0: isocitrate hydro-lyase (cis-aconitate-forming) | Isocitrate <=> H2O + cis-Aconitate | cytosol | 4.2.1.3 | bin51.fa_assembly.RAST.CDS.481_mRNA and bin51.fa_assembly.RAST.CDS.481 | -
rxn00974_c0: citrate hydro-lyase (cis-aconitate-forming) | Citrate <=> H2O + cis-Aconitate | cytosol | 4.2.1.3, 4.2.1.4 | bin51.fa_assembly.RAST.CDS.481_mRNA and bin51.fa_assembly.RAST.CDS.481 | -
rxn14048_c0: 2-oxoglutarate:ferredoxin oxidoreductase (decarboxylating) | CoA + 2-Oxoglutarate + 2 Oxidizedferredoxin => CO2 + H+ + Succinyl-CoA + 2 Reducedferredoxin | cytosol | 1.2.7.3 | bin51.fa_assembly.RAST.CDS.1124 and bin51.fa_assembly.RAST.CDS.1123 and bin51.fa_assembly.RAST.CDS.1122 and bin51.fa_assembly.RAST.CDS.1125 | -

Genes: bin51.fa_assembly.RAST.CDS.1841, bin51.fa_assembly.RAST.CDS.1841_mRNA, bin51.fa_assembly.RAST.CDS.971, bin51.fa_assembly.RAST.CDS.481_mRNA, bin51.fa_assembly.RAST.CDS.481, bin51.fa_assembly.RAST.CDS.1124, bin51.fa_assembly.RAST.CDS.1123, bin51.fa_assembly.RAST.CDS.1122, bin51.fa_assembly.RAST.CDS.1125